One subsystem of Lactobacillus fermentum strain S13 (Tjmoutinho/Lactobacillus), a genome-scale metabolic model of Limosilactobacillus fermentum: 4 reactions and 4 genes.
The model file names no subsystems; reactions are grouped by the subsystem or pathway that their identifiers have in BiGG, VMH, KEGG or MetaCyc, so a group may be only a fragment of its pathway.

1. ATP:D-glyceraldehyde 3-phosphotransferase, EC 2.7.1.28
   ATP + D-Glyceraldehyde <=> ADP + H+ + Glyceraldehyde3-phosphate  (cytosol)
   Genes: 1613_._138_._peg_._1823

2. ATP:D-fructose 1-phosphotransferase, EC 2.7.1.3
   ATP + D-Fructose <=> ADP + H+ + D-fructose-1-phosphate  (cytosol)
   Genes: 1613_._138_._peg_._741

3. ATP:D-fructose-1-phosphate 6-phosphotransferase, EC 2.7.1.56
   ATP + D-fructose-1-phosphate <=> ADP + H+ + D-fructose-1,6-bisphosphate  (cytosol)
   Genes: 1613_._138_._peg_._1649

4. L-Rhamnulose-1-phosphate lactaldehyde-lyase, EC 4.1.2.19
   L-Rhamnulose 1-phosphate <=> Glycerone-phosphate + L-Lactaldehyde  (cytosol)
   Genes: 1613_._138_._peg_._842

Subsystem: Fructose and mannose metabolism